One subsystem of Lactobacillus sakei strain MFPB16A1401 (Tjmoutinho/Lactobacillus), a genome-scale metabolic model of Latilactobacillus sakei: 39 reactions and 40 genes.
The model file names no subsystems; reactions are grouped by the subsystem or pathway that their identifiers have in BiGG, VMH, KEGG or MetaCyc, so a group may be only a fragment of its pathway.

1. ATP:CMP phosphotransferase, EC 2.7.4.14, 2.7.4.25
   ATP + CMP + H+ <-> ADP + CDP  (cytosol)
   Genes: 1599__SBML_DOTFSBML_DOT__peg_._1102

2. 2'-Deoxycytidine diphosphate:oxidized-thioredoxin 2'-oxidoreductase, EC 1.17.4.1
   CDP + trdrd -> H2O + dCDP + trdox  (cytosol)
   Genes: (1599__SBML_DOTFSBML_DOT__peg_._1017 or 1599__SBML_DOTFSBML_DOT__peg_._1988 or 1599__SBML_DOTFSBML_DOT__peg_._1989) and (1599__SBML_DOTFSBML_DOT__peg_._1018 or 1599__SBML_DOTFSBML_DOT__peg_._1987) and (1599__SBML_DOTFSBML_DOT__peg_._1986 or 1599__SBML_DOTFSBML_DOT__peg_._23)

3. ATP:dCMP phosphotransferase, EC 2.7.4.14, 2.7.4.25
   ATP + H+ + dCMP <-> ADP + dCDP  (cytosol)
   Genes: 1599__SBML_DOTFSBML_DOT__peg_._1102

4. NADPH:oxidized-thioredoxin oxidoreductase, EC 1.6.4.5, 1.8.1.9
   NADPH + H+ + trdox <-> NADP + trdrd  (cytosol)
   Genes: 1599__SBML_DOTFSBML_DOT__peg_._449 or 1599__SBML_DOTFSBML_DOT__peg_._533

5. 2'-Deoxyuridine 5'-triphosphate:oxydized-thioredoxin 2'-oxidoreductase, EC 1.17.4.2
   CTP + trdrd -> H2O + dCTP + trdox  (cytosol)
   Genes: 1599__SBML_DOTFSBML_DOT__peg_._1525

6. 2'-Deoxyuridine 5'-triphosphate:oxydized-thioredoxin 2'-oxidoreductase, EC 1.17.4.2
   UTP + trdrd -> H2O + dUTP + trdox  (cytosol)
   Genes: 1599__SBML_DOTFSBML_DOT__peg_._1525

7. dUTP nucleotidohydrolase, EC 3.6.1.19, 3.6.1.23
   H2O + dUTP -> PPi + 2 H+ + dUMP  (cytosol)
   Genes: 1599__SBML_DOTFSBML_DOT__peg_._1773 or 1599__SBML_DOTFSBML_DOT__peg_._1507

8. ATP:deoxyuridine 5'-phosphotransferase, EC 2.7.1.21
   ATP + Deoxyuridine <-> ADP + H+ + dUMP  (cytosol)
   Genes: 1599__SBML_DOTFSBML_DOT__peg_._1227

9. ATP:dUMP phosphotransferase, EC 2.7.4.4, 2.7.4.9
   ATP + H+ + dUMP <-> ADP + dUDP  (cytosol)
   Genes: 1599__SBML_DOTFSBML_DOT__peg_._753

10. 5,10-Methylenetetrahydrofolate:dUMP C-methyltransferase, EC 2.1.1.45
   5-10-Methylenetetrahydrofolate + dUMP -> dTMP + Dihydrofolate  (cytosol)
   Genes: 1599__SBML_DOTFSBML_DOT__peg_._1088

11. ATP:thymidine 5'-phosphotransferase, EC 2.7.1.21
   ATP + Thymidine <-> ADP + H+ + dTMP  (cytosol)
   Genes: 1599__SBML_DOTFSBML_DOT__peg_._1227

12. ATP:dTMP phosphotransferase, EC 2.7.4.12, 2.7.4.13, 2.7.4.9
   ATP + H+ + dTMP <-> ADP + dTDP  (cytosol)
   Genes: 1599__SBML_DOTFSBML_DOT__peg_._353

13. 2'-Deoxyuridine 5'-diphosphate:oxidized-thioredoxin 2'-oxidoreductase, EC 1.17.4.1
   UDP + trdrd -> H2O + dUDP + trdox  (cytosol)
   Genes: (1599__SBML_DOTFSBML_DOT__peg_._1017 or 1599__SBML_DOTFSBML_DOT__peg_._1988 or 1599__SBML_DOTFSBML_DOT__peg_._1989) and (1599__SBML_DOTFSBML_DOT__peg_._1018 or 1599__SBML_DOTFSBML_DOT__peg_._1987) and (1599__SBML_DOTFSBML_DOT__peg_._1986 or 1599__SBML_DOTFSBML_DOT__peg_._23)

14. dCMP aminohydrolase, EC 3.5.4.12
   H2O + H+ + dCMP -> NH3 + dUMP  (cytosol)
   Genes: 1599__SBML_DOTFSBML_DOT__peg_._1154

15. (S)-Dihydroorotate amidohydrolase, EC 3.5.2.3
   H2O + S-Dihydroorotate <-> H+ + N-Carbamoyl-L-aspartate  (cytosol)
   Genes: 1599__SBML_DOTFSBML_DOT__peg_._1030

16. ITP:cytidine 5'-phosphotransferase, EC 2.7.1.48
   ITP + Cytidine <-> CMP + H+ + IDP  (cytosol)
   Genes: 1599__SBML_DOTFSBML_DOT__peg_._1102

17. ITP:uridine 5'-phosphotransferase, EC 2.7.1.48
   ITP + Uridine <-> H+ + IDP + UMP  (cytosol)
   Genes: 1599__SBML_DOTFSBML_DOT__peg_._1440

18. GTP:uridine 5'-phosphotransferase, EC 2.7.1.48
   GTP + Uridine <-> GDP + H+ + UMP  (cytosol)
   Genes: 1599__SBML_DOTFSBML_DOT__peg_._1440

19. ATP:UMP phosphotransferase, EC 2.7.4.14, 2.7.4.22, 2.7.4.4
   ATP + H+ + UMP <-> ADP + UDP  (cytosol)
   Genes: 1599__SBML_DOTFSBML_DOT__peg_._1832 or 1599__SBML_DOTFSBML_DOT__peg_._753

20. ATP:uridine 5'-phosphotransferase, EC 2.7.1.48
   ATP + Uridine <-> ADP + H+ + UMP  (cytosol)
   Genes: 1599__SBML_DOTFSBML_DOT__peg_._1440

21. GTP:cytidine 5'-phosphotransferase, EC 2.7.1.-, 2.7.1.48
   GTP + Cytidine <-> GDP + CMP + H+  (cytosol)
   Genes: 1599__SBML_DOTFSBML_DOT__peg_._1440

22. UTP:L-glutamine amido-ligase (ADP-forming), EC 6.3.4.2
   H2O + ATP + L-Glutamine + UTP -> ADP + Phosphate + L-Glutamate + CTP + 2 H+  (cytosol)
   Genes: 1599__SBML_DOTFSBML_DOT__peg_._1714

23. UTP:ammonia ligase(ADP-forming), EC 6.3.4.2
   ATP + NH3 + UTP <-> ADP + Phosphate + CTP + 2 H+  (cytosol)
   Genes: 1599__SBML_DOTFSBML_DOT__peg_._1714

24. 5-Methylcytosine aminohydrolase, EC 3.5.4.1
   H2O + H+ + 5-Methylcytosine -> NH3 + Thymine  (cytosol)
   Genes: 1599__SBML_DOTFSBML_DOT__peg_._1296

25. hydrogen-carbonate:L-glutamine amido-ligase (ADP-forming, carbamate-phosphorylating), EC 6.3.5.5
   H2O + 2 ATP + L-Glutamine + H2CO3 -> 2 ADP + Phosphate + L-Glutamate + 2 H+ + Carbamoylphosphate  (cytosol)
   Genes: 1599__SBML_DOTFSBML_DOT__peg_._1031 and 1599__SBML_DOTFSBML_DOT__peg_._1032

26. Carbamoyl-phosphate:L-aspartate carbamoyltransferase, EC 2.1.3.2
   L-Aspartate + Carbamoylphosphate -> Phosphate + H+ + N-Carbamoyl-L-aspartate  (cytosol)
   Genes: 1599__SBML_DOTFSBML_DOT__peg_._1029

27. ATP:cytidine 5'-phosphotransferase, EC 2.7.1.-, 2.7.1.213, 2.7.1.48
   ATP + Cytidine <-> ADP + CMP + H+  (cytosol)
   Genes: 1599__SBML_DOTFSBML_DOT__peg_._1440

28. UTP:cytidine 5'-phosphotransferase, EC 2.7.1.48
   UTP + Cytidine <-> UDP + CMP + H+  (cytosol)
   Genes: 1599__SBML_DOTFSBML_DOT__peg_._1440

29. Deoxycytidine aminohydrolase, EC 3.5.4.14, 3.5.4.5
   H2O + H+ + Deoxycytidine -> NH3 + Deoxyuridine  (cytosol)
   Genes: 1599__SBML_DOTFSBML_DOT__peg_._744

30. deoxyuridine:orthophosphate 2-deoxy-D-ribosyltransferase, EC 2.4.2.1, 2.4.2.23, 2.4.2.3
   Phosphate + Deoxyuridine <-> Uracil + deoxyribose-1-phosphate  (cytosol)
   Genes: 1599__SBML_DOTFSBML_DOT__peg_._875 or 1599__SBML_DOTFSBML_DOT__peg_._879

31. uracil hydro-lyase (adding D-ribose 5-phosphate;pseudouridine-5'-phosphate-forming), EC 3.2.-.-, 4.2.1.70
   Uracil + ribose-5-phosphate -> H2O + Pseudouridine 5'-phosphate  (cytosol)
   Genes: (1599__SBML_DOTFSBML_DOT__peg_._1026 or 1599__SBML_DOTFSBML_DOT__peg_._1383 or 1599__SBML_DOTFSBML_DOT__peg_._690) and 1599__SBML_DOTFSBML_DOT__peg_._1108 and 1599__SBML_DOTFSBML_DOT__peg_._1496

32. UMP:diphosphate phospho-alpha-D-ribosyltransferase, EC 2.4.2.9
   Uracil + PRPP -> PPi + H+ + UMP  (cytosol)
   Genes: 1599__SBML_DOTFSBML_DOT__peg_._1027 and 1599__SBML_DOTFSBML_DOT__peg_._1222

33. Uridine:phosphate alpha-D-ribosyltransferase, EC 2.4.2.2, 2.4.2.3
   Phosphate + Uridine <-> Uracil + Ribose 1-phosphate  (cytosol)
   Genes: 1599__SBML_DOTFSBML_DOT__peg_._879

34. Cytidine:orthophosphate alpha-D-ribosyltransferase, EC 2.4.2.2
   Phosphate + Cytidine <-> Cytosine + Ribose 1-phosphate  (cytosol)
   Genes: 1599__SBML_DOTFSBML_DOT__peg_._879

35. Cytosine aminohydrolase, EC 3.5.4.1
   H2O + H+ + Cytosine -> NH3 + Uracil  (cytosol)
   Genes: 1599__SBML_DOTFSBML_DOT__peg_._1296

36. (S)-dihydroorotate:fumarate oxidoreductase, EC 1.3.3.1, 1.3.98.1
   O2 + S-Dihydroorotate -> H2O2 + Orotate  (cytosol)
   Genes: 1599__SBML_DOTFSBML_DOT__peg_._460

37. Orotidine-5'-phosphate:diphosphate phospho-alpha-D-ribosyl-transferase, EC 2.4.2.10
   PRPP + Orotate -> PPi + H+ + Orotidylic acid  (cytosol)
   Genes: 1599__SBML_DOTFSBML_DOT__peg_._1036 or 1599__SBML_DOTFSBML_DOT__peg_._729

38. orotidine-5'-phosphate carboxy-lyase (UMP-forming), EC 4.1.1.23
   H+ + Orotidylic acid -> CO2 + UMP  (cytosol)
   Genes: 1599__SBML_DOTFSBML_DOT__peg_._1035

39. Cytidine aminohydrolase, EC 3.5.4.5
   H2O + H+ + Cytidine -> NH3 + Uridine  (cytosol)
   Genes: 1599__SBML_DOTFSBML_DOT__peg_._744

Subsystem: Pyrimidine metabolism